One subsystem of AGORA2 Streptococcus mutans W6, a genome-scale metabolic model of Streptococcus mutans W6, version 2.01: 108 reactions and 6 genes.

1. 10-methyl-undecanoyl-ACPmalonyl-[acyl-carrier-protein] C-acyltransferase (decarboxylating), EC 2.3.1.41
   10-methyl-undecanoyl-ACP + H+ + Malonyl-[acyl-carrier protein] -> 12-methyl-3-oxo-tridecanoyl-ACP + acyl carrier protein + CO2  (cytosol)
   Genes: SMU78_RS06845 and SMU78_RS06870
   MetaNetX MNXR47572

2. 12-methyl-3-oxo-tridecanoyl-ACPNADP+ oxidoreductase, EC 1.1.1.100
   12-methyl-3-oxo-tridecanoyl-ACP + H+ + NADPH <-> 12-methyl-3-hydroxy-tridecanoyl-ACP + NADP+  (cytosol)
   Genes: SMU78_RS06850
   MetaNetX MNXR27700

3. 12-methyl-tridecanoyl-ACPmalonyl-[acyl-carrier-protein] C-acyltransferase (decarboxylating), EC 2.3.1.41
   12-methyl-tridecanoyl-ACP + H+ + Malonyl-[acyl-carrier protein] -> 14-methyl-3-oxo-pentadecanoyl-ACP + acyl carrier protein + CO2  (cytosol)
   Genes: SMU78_RS06845 and SMU78_RS06870
   MetaNetX MNXR47573

4. 14-methyl-3-oxo-pentadecanoyl-ACPNADP+ oxidoreductase, EC 1.1.1.100
   14-methyl-3-oxo-pentadecanoyl-ACP + H+ + NADPH <-> 14-methyl-3-hydroxy-pentadecanoyl-ACP + NADP+  (cytosol)
   Genes: SMU78_RS06850
   MetaNetX MNXR27704

5. 2-methylpropionyl-ACPmalonyl-[acyl-carrier-protein] C-acyltransferase (decarboxylating), EC 2.3.1.41
   2-methylpropionyl-ACP,isobutyryl-ACP + H+ + Malonyl-[acyl-carrier protein] -> 4-methyl-3-oxo-pentanoyl-ACP + acyl carrier protein + CO2  (cytosol)
   Genes: SMU78_RS06870 and SMU78_RS06845
   MetaNetX MNXR47568

6. 4-methyl-3-oxo-pentanoyl-ACPNADP+ oxidoreductase, EC 1.1.1.100
   4-methyl-3-oxo-pentanoyl-ACP + H+ + NADPH <-> 4-methyl-3-hydroxy-pentanoyl-ACP + NADP+  (cytosol)
   Genes: SMU78_RS06850
   MetaNetX MNXR27684

7. 3-methylbutanoyl-ACPmalonyl-[acyl-carrier-protein] C-acyltransferase (decarboxylating), EC 2.3.1.41
   3-methylbutanoyl-ACP,isovaleryl-ACP + H+ + Malonyl-[acyl-carrier protein] -> 5-methyl-3-oxo-hexanoyl-ACP + acyl carrier protein + CO2  (cytosol)
   Genes: SMU78_RS06845 and SMU78_RS06870
   MetaNetX MNXR47561

8. 5-methyl-3-oxo-hexanoyl-ACPNADP+ oxidoreductase, EC 1.1.1.100
   5-methyl-3-oxo-hexanoyl-ACP + H+ + NADPH <-> 5-methyl-3-hydroxy-hexanoyl-ACP + NADP+  (cytosol)
   Genes: SMU78_RS06850
   MetaNetX MNXR27659

9. 5-methyl-3-hydroxy-hexanoyl-ACP hydro-lyase, EC 4.2.1.59
   5-methyl-3-hydroxy-hexanoyl-ACP -> 5-methyl-trans-hex-2-enoyl-ACP + H2O  (cytosol)
   MetaNetX MNXR27660

10. 5-methyl-trans-hex-2-enoyl-ACPNAD+ oxidoreductase (A-specific), EC 1.3.1.9
   5-methyl-trans-hex-2-enoyl-ACP + H+ + NADH -> 5-methyl-hexanoyl-ACP + NAD+  (cytosol)
   MetaNetX MNXR27713

11. 5-methyl-hexanoyl-ACPmalonyl-[acyl-carrier-protein] C-acyltransferase (decarboxylating), EC 2.3.1.41
   5-methyl-hexanoyl-ACP + H+ + Malonyl-[acyl-carrier protein] -> 7-methyl-3-oxo-octanoyl-ACP + acyl carrier protein + CO2  (cytosol)
   Genes: SMU78_RS06845 and SMU78_RS06870
   MetaNetX MNXR47562

12. 7-methyl-3-oxo-octanoyl-ACPNADP+ oxidoreductase, EC 1.1.1.100
   7-methyl-3-oxo-octanoyl-ACP + H+ + NADPH <-> 7-methyl-3-hydroxy-octanoyl-ACP + NADP+  (cytosol)
   Genes: SMU78_RS06850
   MetaNetX MNXR27663

13. 7-methyl-3-hydroxy-octanoyl-ACP hydro-lyase, EC 4.2.1.59
   7-methyl-3-hydroxy-octanoyl-ACP -> 7-methyl-trans-oct-2-enoyl-ACP + H2O  (cytosol)
   MetaNetX MNXR27664

14. 7-methyl-trans-oct-2-enoyl-ACPNAD+ oxidoreductase (A-specific), EC 1.3.1.9
   7-methyl-trans-oct-2-enoyl-ACP + H+ + NADH -> 7-methyl-octanoyl-ACP + NAD+  (cytosol)
   MetaNetX MNXR27714

15. 7-methyl-octanoyl-ACPmalonyl-[acyl-carrier-protein] C-acyltransferase (decarboxylating), EC 2.3.1.41
   7-methyl-octanoyl-ACP + H+ + Malonyl-[acyl-carrier protein] -> 9-methyl-3-oxo-decanoyl-ACP + acyl carrier protein + CO2  (cytosol)
   Genes: SMU78_RS06845 and SMU78_RS06870
   MetaNetX MNXR47563

16. 9-methyl-3-oxo-decanoyl-ACPNADP+ oxidoreductase, EC 1.1.1.100
   9-methyl-3-oxo-decanoyl-ACP + H+ + NADPH <-> 9-methyl-3-hydroxy-decanoyl-ACP + NADP+  (cytosol)
   Genes: SMU78_RS06850
   MetaNetX MNXR27667

17. 9-methyl-3-hydroxy-decanoyl-ACP hydro-lyase, EC 4.2.1.59
   9-methyl-3-hydroxy-decanoyl-ACP -> 9-methyl-trans-dec-2-enoyl-ACP + H2O  (cytosol)
   MetaNetX MNXR27668

18. 9-methyl-trans-dec-2-enoyl-ACPNAD+ oxidoreductase (A-specific), EC 1.3.1.9
   9-methyl-trans-dec-2-enoyl-ACP + H+ + NADH -> 9-methyl-decanoyl-ACP + NAD+  (cytosol)
   MetaNetX MNXR27715

19. 9-methyl-decanoyl-ACPmalonyl-[acyl-carrier-protein] C-acyltransferase (decarboxylating), EC 2.3.1.41
   9-methyl-decanoyl-ACP + H+ + Malonyl-[acyl-carrier protein] -> 11-methyl-3-oxo-dodecanoyl-ACP + acyl carrier protein + CO2  (cytosol)
   Genes: SMU78_RS06870 and SMU78_RS06845
   MetaNetX MNXR47564

20. 11-methyl-3-oxo-dodecanoyl-ACPNADP+ oxidoreductase, EC 1.1.1.100
   11-methyl-3-oxo-dodecanoyl-ACP + H+ + NADPH <-> 11-methyl-3-hydroxy-dodecanoyl-ACP + NADP+  (cytosol)
   Genes: SMU78_RS06850
   MetaNetX MNXR27671

21. 11-methyl-3-hydroxy-dodecanoyl-ACP hydro-lyase, EC 4.2.1.59
   11-methyl-3-hydroxy-dodecanoyl-ACP -> 11-methyl-trans-dodec-2-enoyl-ACP + H2O  (cytosol)
   MetaNetX MNXR27672

22. 11-methyl-trans-dodec-2-enoyl-ACPNAD+ oxidoreductase (A-specific), EC 1.3.1.9
   11-methyl-trans-dodec-2-enoyl-ACP + H+ + NADH -> 11-methyl-dodecanoyl-ACP + NAD+  (cytosol)
   MetaNetX MNXR27716

23. 11-methyl-dodecanoyl-ACPmalonyl-[acyl-carrier-protein] C-acyltransferase (decarboxylating), EC 2.3.1.41
   11-methyl-dodecanoyl-ACP + H+ + Malonyl-[acyl-carrier protein] -> 13-methyl-3-oxo-tetra-decanoyl-ACP + acyl carrier protein + CO2  (cytosol)
   Genes: SMU78_RS06845 and SMU78_RS06870
   MetaNetX MNXR47565

24. 13-methyl-3-oxo-tetra-decanoyl-ACPNADP+ oxidoreductase, EC 1.1.1.100
   13-methyl-3-oxo-tetra-decanoyl-ACP + H+ + NADPH <-> 13-methyl-3-hydroxy-tetra-decanoyl-ACP + NADP+  (cytosol)
   Genes: SMU78_RS06850
   MetaNetX MNXR27675

25. 13-methyl-3-hydroxy-tetra-decanoyl-ACP hydro-lyase, EC 4.2.1.59
   13-methyl-3-hydroxy-tetra-decanoyl-ACP -> 13-methyl-trans-tetra-dec-2-enoyl-ACP + H2O  (cytosol)
   MetaNetX MNXR27676

26. 13-methyl-trans-tetra-dec-2-enoyl-ACPNAD+ oxidoreductase (A-specific), EC 1.3.1.9
   13-methyl-trans-tetra-dec-2-enoyl-ACP + H+ + NADH -> 13-methyl-tetra-decanoyl-ACP + NAD+  (cytosol)
   MetaNetX MNXR27717

27. 13-methyl-tetra-decanoyl-ACPmalonyl-[acyl-carrier-protein] C-acyltransferase (decarboxylating), EC 2.3.1.41
   13-methyl-tetra-decanoyl-ACP + H+ + Malonyl-[acyl-carrier protein] -> 15-methyl-3-oxo-hexa-decanoyl-ACP + acyl carrier protein + CO2  (cytosol)
   Genes: SMU78_RS06870 and SMU78_RS06845
   MetaNetX MNXR47566

28. 15-methyl-3-oxo-hexa-decanoyl-ACPNADP+ oxidoreductase, EC 1.1.1.100
   15-methyl-3-oxo-hexa-decanoyl-ACP + H+ + NADPH <-> 15-methyl-3-hydroxy-hexa-decanoyl-ACP + NADP+  (cytosol)
   Genes: SMU78_RS06850
   MetaNetX MNXR27679

29. 15-methyl-3-hydroxy-hexa-decanoyl-ACP hydro-lyase, EC 4.2.1.59
   15-methyl-3-hydroxy-hexa-decanoyl-ACP -> 15-methyl-trans-hexa-dec-2-enoyl-ACP + H2O  (cytosol)
   MetaNetX MNXR27680

30. 15-methyl-trans-hexa-dec-2-enoyl-ACPNAD+ oxidoreductase (A-specific), EC 1.3.1.9
   15-methyl-trans-hexa-dec-2-enoyl-ACP + H+ + NADH -> 15-methyl-hexa-decanoyl-ACP + NAD+  (cytosol)
   MetaNetX MNXR27718

31. 4-methyl-3-oxo-hexanoyl-ACPmalonyl-[acyl-carrier-protein] C-acyltransferase (decarboxylating), EC 2.3.1.41
   2-methylbutanoyl-ACP,2-methylbutyryl-ACP + H+ + Malonyl-[acyl-carrier protein] -> 4-methyl-3-oxo-hexanoyl-ACP + acyl carrier protein + CO2  (cytosol)
   Genes: SMU78_RS06845 and SMU78_RS06870
   MetaNetX MNXR47554

32. 4-methyl-3-oxo-hexanoyl-ACPNADP+ oxidoreductase, EC 1.1.1.100
   4-methyl-3-oxo-hexanoyl-ACP + H+ + NADPH <-> 4-methyl-3-hydroxy-hexanoyl-ACP + NADP+  (cytosol)
   Genes: SMU78_RS06850
   MetaNetX MNXR27634

33. 4-methyl-3-hydroxy-hexanoyl-ACP hydro-lyase, EC 4.2.1.59
   4-methyl-3-hydroxy-hexanoyl-ACP -> 4-methyl-trans-hex-2-enoyl-ACP + H2O  (cytosol)
   MetaNetX MNXR27635

34. 4-methyl-trans-hex-2-enoyl-ACPNAD+ oxidoreductase (A-specific), EC 1.3.1.9
   4-methyl-trans-hex-2-enoyl-ACP + H+ + NADH -> 4-methyl-hexanoyl-ACP + NAD+  (cytosol)
   MetaNetX MNXR27707

35. 4-methyl-hexanoyl-ACPmalonyl-[acyl-carrier-protein] C-acyltransferase (decarboxylating), EC 2.3.1.41
   4-methyl-hexanoyl-ACP + H+ + Malonyl-[acyl-carrier protein] -> 6-methyl-3-oxo-octanoyl-ACP + acyl carrier protein + CO2  (cytosol)
   Genes: SMU78_RS06870 and SMU78_RS06845
   MetaNetX MNXR47555

36. 6-methyl-3-oxo-octanoyl-ACPNADP+ oxidoreductase, EC 1.1.1.100
   6-methyl-3-oxo-octanoyl-ACP + H+ + NADPH <-> 6-methyl-3-hydroxy-octanoyl-ACP + NADP+  (cytosol)
   Genes: SMU78_RS06850
   MetaNetX MNXR27638

37. 6-methyl-3-hydroxy-octanoyl-ACP hydro-lyase, EC 4.2.1.59
   6-methyl-3-hydroxy-octanoyl-ACP -> 6-methyl-trans-oct-2-enoyl-ACP + H2O  (cytosol)
   MetaNetX MNXR27639

38. 6-methyl-trans-oct-2-enoyl-ACPNAD+ oxidoreductase (A-specific), EC 1.3.1.9
   6-methyl-trans-oct-2-enoyl-ACP + H+ + NADH -> 6-methyl-octanoyl-ACP + NAD+  (cytosol)
   MetaNetX MNXR27708

39. 6-methyl-octanoyl-ACPmalonyl-[acyl-carrier-protein] C-acyltransferase (decarboxylating), EC 2.3.1.41
   6-methyl-octanoyl-ACP + H+ + Malonyl-[acyl-carrier protein] -> 8-methyl-3-oxo-decanoyl-ACP + acyl carrier protein + CO2  (cytosol)
   Genes: SMU78_RS06845 and SMU78_RS06870
   MetaNetX MNXR47556

40. 8-methyl-3-oxo-decanoyl-ACPNADP+ oxidoreductase, EC 1.1.1.100
   8-methyl-3-oxo-decanoyl-ACP + H+ + NADPH <-> 8-methyl-3-hydroxy-decanoyl-ACP + NADP+  (cytosol)
   Genes: SMU78_RS06850
   MetaNetX MNXR27642

41. 8-methyl-3-hydroxy-decanoyl-ACP hydro-lyase, EC 4.2.1.59
   8-methyl-3-hydroxy-decanoyl-ACP -> 8-methyl-trans-dec-2-enoyl-ACP + H2O  (cytosol)
   MetaNetX MNXR27643

42. 8-methyl-trans-dec-2-enoyl-ACPNAD+ oxidoreductase (A-specific), EC 1.3.1.9
   8-methyl-trans-dec-2-enoyl-ACP + H+ + NADH -> 8-methyl-decanoyl-ACP + NAD+  (cytosol)
   MetaNetX MNXR27709

43. 8-methyl-decanoyl-ACPmalonyl-[acyl-carrier-protein] C-acyltransferase (decarboxylating), EC 2.3.1.41
   8-methyl-decanoyl-ACP + H+ + Malonyl-[acyl-carrier protein] -> 10-methyl-3-oxo-dodecanoyl-ACP + acyl carrier protein + CO2  (cytosol)
   Genes: SMU78_RS06845 and SMU78_RS06870
   MetaNetX MNXR47557

44. 10-methyl-3-oxo-dodecanoyl-ACPNADP+ oxidoreductase, EC 1.1.1.100
   10-methyl-3-oxo-dodecanoyl-ACP + H+ + NADPH <-> 10-methyl-3-hydroxy-dodecanoyl-ACP + NADP+  (cytosol)
   Genes: SMU78_RS06850
   MetaNetX MNXR27646

45. 10-methyl-3-hydroxy-dodecanoyl-ACP hydro-lyase, EC 4.2.1.59
   10-methyl-3-hydroxy-dodecanoyl-ACP -> 10-methyl-trans-dodec-2-enoyl-ACP + H2O  (cytosol)
   MetaNetX MNXR27647

46. 10-methyl-trans-dodec-2-enoyl-ACPNAD+ oxidoreductase (A-specific), EC 1.3.1.9
   10-methyl-trans-dodec-2-enoyl-ACP + H+ + NADH -> 10-methyl-dodecanoyl-ACP + NAD+  (cytosol)
   MetaNetX MNXR27710

47. 10-methyl-dodecanoyl-ACPmalonyl-[acyl-carrier-protein] C-acyltransferase (decarboxylating), EC 2.3.1.41
   10-methyl-dodecanoyl-ACP + H+ + Malonyl-[acyl-carrier protein] -> 12-methyl-3-oxo-tetra-decanoyl-ACP + acyl carrier protein + CO2  (cytosol)
   Genes: SMU78_RS06870 and SMU78_RS06845
   MetaNetX MNXR47558

48. 12-methyl-3-oxo-tetra-decanoyl-ACPNADP+ oxidoreductase, EC 1.1.1.100
   12-methyl-3-oxo-tetra-decanoyl-ACP + H+ + NADPH <-> 12-methyl-3-hydroxy-tetra-decanoyl-ACP + NADP+  (cytosol)
   Genes: SMU78_RS06850
   MetaNetX MNXR27650

49. 12-methyl-3-hydroxy-tetra-decanoyl-ACP hydro-lyase, EC 4.2.1.59
   12-methyl-3-hydroxy-tetra-decanoyl-ACP -> 12-methyl-trans-tetra-dec-2-enoyl-ACP + H2O  (cytosol)
   MetaNetX MNXR27651

50. 12-methyl-trans-tetra-dec-2-enoyl-ACPNAD+ oxidoreductase (A-specific), EC 1.3.1.9
   12-methyl-trans-tetra-dec-2-enoyl-ACP + H+ + NADH -> 12-methyl-tetra-decanoyl-ACP + NAD+  (cytosol)
   MetaNetX MNXR27711

51. 12-methyl-tetra-decanoyl-ACPmalonyl-[acyl-carrier-protein] C-acyltransferase (decarboxylating), EC 2.3.1.41
   12-methyl-tetra-decanoyl-ACP + H+ + Malonyl-[acyl-carrier protein] -> 14-methyl-3-oxo-hexa-decanoyl-ACP + acyl carrier protein + CO2  (cytosol)
   Genes: SMU78_RS06870 and SMU78_RS06845
   MetaNetX MNXR47559

52. 14-methyl-3-oxo-hexa-decanoyl-ACPNADP+ oxidoreductase, EC 1.1.1.100
   14-methyl-3-oxo-hexa-decanoyl-ACP + H+ + NADPH <-> 14-methyl-3-hydroxy-hexa-decanoyl-ACP + NADP+  (cytosol)
   Genes: SMU78_RS06850
   MetaNetX MNXR27654

53. 14-methyl-3-hydroxy-hexa-decanoyl-ACP hydro-lyase, EC 4.2.1.59
   14-methyl-3-hydroxy-hexa-decanoyl-ACP -> 14-methyl-trans-hexa-dec-2-enoyl-ACP + H2O  (cytosol)
   MetaNetX MNXR27655

54. 14-methyl-trans-hexa-dec-2-enoyl-ACPNAD+ oxidoreductase (A-specific), EC 1.3.1.9
   14-methyl-trans-hexa-dec-2-enoyl-ACP + H+ + NADH -> 14-methyl-hexa-decanoyl-ACP + NAD+  (cytosol)
   MetaNetX MNXR27712

55. 4-methyl-pentanoyl-ACPmalonyl-[acyl-carrier-protein] C-acyltransferase (decarboxylating), EC 2.3.1.41
   4-methyl-pentanoyl-ACP + H+ + Malonyl-[acyl-carrier protein] -> 6-methyl-3-oxo-heptanoyl-ACP + acyl carrier protein + CO2  (cytosol)
   Genes: SMU78_RS06845 and SMU78_RS06870
   MetaNetX MNXR47569

56. 6-methyl-3-oxo-heptanoyl-ACPNADP+ oxidoreductase, EC 1.1.1.100
   6-methyl-3-oxo-heptanoyl-ACP + H+ + NADPH <-> 6-methyl-3-hydroxy-heptanoyl-ACP + NADP+  (cytosol)
   Genes: SMU78_RS06850
   MetaNetX MNXR27688

57. 6-methyl-heptanoyl-ACPmalonyl-[acyl-carrier-protein] C-acyltransferase (decarboxylating), EC 2.3.1.41
   6-methyl-heptanoyl-ACP + H+ + Malonyl-[acyl-carrier protein] -> 8-methyl-3-oxo-nonanoyl-ACP + acyl carrier protein + CO2  (cytosol)
   Genes: SMU78_RS06845 and SMU78_RS06870
   MetaNetX MNXR47570

58. 8-methyl-3-oxo-nonanoyl-ACPNADP+ oxidoreductase, EC 1.1.1.100
   8-methyl-3-oxo-nonanoyl-ACP + H+ + NADPH <-> 8-methyl-3-hydroxy-nonanoyl-ACP + NADP+  (cytosol)
   Genes: SMU78_RS06850
   MetaNetX MNXR27692

59. 8-methyl-nonanoyl-ACPmalonyl-[acyl-carrier-protein] C-acyltransferase (decarboxylating), EC 2.3.1.41
   8-methyl-nonanoyl-ACP + H+ + Malonyl-[acyl-carrier protein] -> 10-methyl-3-oxo-undecanoyl-ACP + acyl carrier protein + CO2  (cytosol)
   Genes: SMU78_RS06845 and SMU78_RS06870
   MetaNetX MNXR47571

60. 10-methyl-3-oxo-undecanoyl-ACPNADP+ oxidoreductase, EC 1.1.1.100
   10-methyl-3-oxo-undecanoyl-ACP + H+ + NADPH <-> 10-methyl-3-hydroxy-undecanoyl-ACP + NADP+  (cytosol)
   Genes: SMU78_RS06850
   MetaNetX MNXR27696

61. Fatty-Acid- Coenzyme A Ligase (Tetradecanoate), EC 6.2.1.3
   ATP + CoA + tetradecanoate (n-C14:0) -> AMP + Diphosphate + Tetradecanoyl-CoA (n-C14:0CoA)  (cytosol)
   Genes: SMU78_RS08545

62. C160 Fatty Acid Activation, EC 6.2.1.3
   ATP + CoA + Hexadecanoate (n-C16:0) -> AMP + Palmitoyl-CoA (n-C16:0CoA) + Diphosphate  (cytosol)
   Genes: SMU78_RS08545

63. Fatty-Acid- Coenzyme A Ligase (Hexadecenoate)
   ATP + CoA + Hexadecenoate (n-C16:1) <-> AMP + Hexadecenoyl-CoA (n-C16:1CoA) + Diphosphate  (cytosol)
   Genes: SMU78_RS08545
   MetaNetX MNXR99156

64. C180 Fatty Acid Activation, EC 6.2.1.3
   ATP + CoA + octadecanoate (n-C18:0) -> AMP + Diphosphate + Stearoyl-CoA (n-C18:0CoA)  (cytosol)
   Genes: SMU78_RS08545

65. C181 Fatty Acid Activation, EC 6.2.1.3
   ATP + CoA + octadecenoate (n-C18:1) -> AMP + Octadecenoyl-CoA (n-C18:1CoA) + Diphosphate  (cytosol)
   Genes: SMU78_RS08545

66. fatty-acid--CoA ligase (ANTEISO15), EC 6.2.1.3
   ATP + CoA + Fatty acid (Anteiso-C15:0) <-> fa4coa,Anteiso-C15:0 CoA Anteisopentadecanoyl-CoA + AMP + Diphosphate  (cytosol)
   Genes: SMU78_RS08545
   MetaNetX MNXR27602

67. fatty-acid--CoA ligase (ANTEISO17), EC 6.2.1.3
   ATP + CoA + Fatty acid (Anteiso-C17:0) <-> fa12coa,Anteiso-C17:0 CoA Anteisoheptadecanoyl-CoA + AMP + Diphosphate  (cytosol)
   Genes: SMU78_RS08545
   MetaNetX MNXR27605

68. fatty-acid--CoA ligase (ISO14), EC 6.2.1.3
   ATP + CoA + Fatty acid (Iso-C14:0) <-> AMP + fa1coa,Iso-C14:0 CoA Isotetradecanoyl-CoA + Diphosphate  (cytosol)
   Genes: SMU78_RS08545
   MetaNetX MNXR27601

69. fatty-acid--CoA ligase (ISO15), EC 6.2.1.3
   ATP + CoA + Fatty acid (Iso-C15:0) <-> AMP + fa3coa,Iso-C15:0 CoA Isopentadecanoyl-CoA + Diphosphate  (cytosol)
   Genes: SMU78_RS08545
   MetaNetX MNXR27603

70. fatty-acid--CoA ligase (ISO16), EC 6.2.1.3
   ATP + CoA + Fatty acid (iso-C16:0) <-> AMP + fa6coa,Iso-C16:0 CoA Isohexadecanoyl-CoA + Diphosphate  (cytosol)
   Genes: SMU78_RS08545
   MetaNetX MNXR27604

71. fatty-acid--CoA ligase (ISO17), EC 6.2.1.3
   ATP + CoA + Fatty acid (Iso-C17:0) <-> AMP + fa11coa, Iso-C17:0 CoA Isoheptadecanoyl-CoA + Diphosphate  (cytosol)
   Genes: SMU78_RS08545
   MetaNetX MNXR27606

72. beta-ketoacyl-ACP synthase, EC 2.3.1.41
   Acetyl-ACP + H+ + Malonyl-[acyl-carrier protein] -> acyl carrier protein + Acetoacetyl-ACP + CO2  (cytosol)
   Genes: SMU78_RS06845 and SMU78_RS06870
   MetaNetX MNXR83172

73. 3-oxoacyl-[acyl-carrier-protein] reductase (n-C4:0), EC 1.1.1.100
   Acetoacetyl-ACP + H+ + NADPH <-> (3R)-3-Hydroxyacyl-[acyl-carrier protein] + NADP+  (cytosol)
   Genes: SMU78_RS06850
   MetaNetX MNXR74285

74. 3-hydroxyacyl-[acyl-carrier-protein] dehydratase (n-C4:0), EC 4.2.1.59
   (3R)-3-Hydroxyacyl-[acyl-carrier protein] -> But-2-enoyl-[acyl-carrier protein] + H2O  (cytosol)
   MetaNetX MNXR71008

75. enoyl-[acyl-carrier-protein] reductase (NADH) (n-C4:0), EC 1.3.1.9
   But-2-enoyl-[acyl-carrier protein] + H+ + NADH -> Butyryl-ACP (n-C4:0ACP) + NAD+  (cytosol)

76. 3-oxoacyl-[acyl-carrier-protein] synthase (n-C6:0), EC 2.3.1.41
   Butyryl-ACP (n-C4:0ACP) + H+ + Malonyl-[acyl-carrier protein] -> 3-Oxohexanoyl-[acyl-carrier protein] + acyl carrier protein + CO2  (cytosol)
   Genes: SMU78_RS06870 and SMU78_RS06845
   MetaNetX MNXR81385

77. 3-oxoacyl-[acyl-carrier-protein] reductase (n-C6:0), EC 1.1.1.100
   3-Oxohexanoyl-[acyl-carrier protein] + H+ + NADPH <-> (R)-3-Hydroxyhexanoyl-[acyl-carrier protein] + NADP+  (cytosol)
   Genes: SMU78_RS06850
   MetaNetX MNXR68190

78. 3-hydroxyacyl-[acyl-carrier-protein] dehydratase (n-C6:0), EC 4.2.1.59
   (R)-3-Hydroxyhexanoyl-[acyl-carrier protein] -> H2O + trans-Hex-2-enoyl-[acyl-carrier protein]  (cytosol)
   MetaNetX MNXR68177

79. enoyl-[acyl-carrier-protein] reductase (NADH) (n-C6:0), EC 1.3.1.9
   H+ + NADH + trans-Hex-2-enoyl-[acyl-carrier protein] -> Hexanoyl-ACP (n-C6:0ACP) + NAD+  (cytosol)
   MetaNetX MNXR68780

80. 3-oxoacyl-[acyl-carrier-protein] synthase (n-C8:0), EC 2.3.1.41
   H+ + Hexanoyl-ACP (n-C6:0ACP) + Malonyl-[acyl-carrier protein] -> 3-Oxooctanoyl-[acyl-carrier protein] + acyl carrier protein + CO2  (cytosol)
   Genes: SMU78_RS06845 and SMU78_RS06870
   MetaNetX MNXR81386

81. 3-oxoacyl-[acyl-carrier-protein] reductase (n-C8:0), EC 1.1.1.100
   3-Oxooctanoyl-[acyl-carrier protein] + H+ + NADPH <-> (R)-3-Hydroxyoctanoyl-[acyl-carrier protein] + NADP+  (cytosol)
   Genes: SMU78_RS06850
   MetaNetX MNXR68191

82. 3-hydroxyacyl-[acyl-carrier-protein] dehydratase (n-C8:0), EC 4.2.1.59
   (R)-3-Hydroxyoctanoyl-[acyl-carrier protein] -> H2O + trans-Oct-2-enoyl-[acyl-carrier protein]  (cytosol)
   MetaNetX MNXR68178

83. enoyl-[acyl-carrier-protein] reductase (NADH) (n-C8:0), EC 1.3.1.9
   H+ + NADH + trans-Oct-2-enoyl-[acyl-carrier protein] -> NAD+ + Octanoyl-ACP (n-C8:0ACP)  (cytosol)
   MetaNetX MNXR68782

84. 3-oxoacyl-[acyl-carrier-protein] synthase (n-C10:0), EC 2.3.1.41
   H+ + Malonyl-[acyl-carrier protein] + Octanoyl-ACP (n-C8:0ACP) -> 3-Oxodecanoyl-[acyl-carrier protein] + acyl carrier protein + CO2  (cytosol)
   Genes: SMU78_RS06845 and SMU78_RS06870
   MetaNetX MNXR81380

85. 3-oxoacyl-[acyl-carrier-protein] reductase (n-C10:0), EC 1.1.1.100
   3-Oxodecanoyl-[acyl-carrier protein] + H+ + NADPH <-> (R)-3-Hydroxydecanoyl-[acyl-carrier protein] + NADP+  (cytosol)
   Genes: SMU78_RS06850
   MetaNetX MNXR68183

86. 3-hydroxyacyl-[acyl-carrier-protein] dehydratase (n-C10:0), EC 4.2.1.59
   (R)-3-Hydroxydecanoyl-[acyl-carrier protein] -> H2O + trans-Dec-2-enoyl-[acyl-carrier protein]  (cytosol)
   MetaNetX MNXR68167

87. enoyl-[acyl-carrier-protein] reductase (NADH) (n-C10:0), EC 1.3.1.9
   H+ + NADH + trans-Dec-2-enoyl-[acyl-carrier protein] -> Decanoyl-ACP (n-C10:0ACP) + NAD+  (cytosol)
   MetaNetX MNXR68768

88. 3-oxoacyl-[acyl-carrier-protein] synthase (n-C12:0), EC 2.3.1.41
   Decanoyl-ACP (n-C10:0ACP) + H+ + Malonyl-[acyl-carrier protein] -> 3-Oxododecanoyl-[acyl-carrier protein] + acyl carrier protein + CO2  (cytosol)
   Genes: SMU78_RS06870 and SMU78_RS06845
   MetaNetX MNXR81381

89. 3-oxoacyl-[acyl-carrier-protein] reductase (n-C12:0), EC 1.1.1.100
   3-Oxododecanoyl-[acyl-carrier protein] + H+ + NADPH <-> (R)-3-Hydroxydodecanoyl-[acyl-carrier protein] + NADP+  (cytosol)
   Genes: SMU78_RS06850
   MetaNetX MNXR68184

90. 3-hydroxyacyl-[acyl-carrier-protein] dehydratase (n-C12:0), EC 4.2.1.59
   (R)-3-Hydroxydodecanoyl-[acyl-carrier protein] -> H2O + trans-Dodec-2-enoyl-[acyl-carrier protein]  (cytosol)
   MetaNetX MNXR68168

91. enoyl-[acyl-carrier-protein] reductase (NADH) (n-C12:0), EC 1.3.1.9
   H+ + NADH + trans-Dodec-2-enoyl-[acyl-carrier protein] -> Dodecanoyl-ACP (n-C12:0ACP) + NAD+  (cytosol)
   MetaNetX MNXR68770

92. 3-oxoacyl-[acyl-carrier-protein] synthase (n-C14:0), EC 2.3.1.41
   Dodecanoyl-ACP (n-C12:0ACP) + H+ + Malonyl-[acyl-carrier protein] -> 3-Oxotetradecanoyl-[acyl-carrier protein] + acyl carrier protein + CO2  (cytosol)
   Genes: SMU78_RS06870 and SMU78_RS06845
   MetaNetX MNXR81382

93. 3-oxoacyl-[acyl-carrier-protein] reductase (n-C14:0), EC 1.1.1.100
   3-Oxotetradecanoyl-[acyl-carrier protein] + H+ + NADPH <-> (R)-3-Hydroxytetradecanoyl-[acyl-carrier protein] + NADP+  (cytosol)
   Genes: SMU78_RS06850
   MetaNetX MNXR68185

94. 3-hydroxyacyl-[acyl-carrier-protein] dehydratase (n-C14:0), EC 4.2.1.59
   (R)-3-Hydroxytetradecanoyl-[acyl-carrier protein] -> H2O + trans-Tetradec-2-enoyl-[acyl-carrier protein]  (cytosol)
   MetaNetX MNXR68170

95. enoyl-[acyl-carrier-protein] reductase (NADH) (n-C14:0), EC 1.3.1.9
   H+ + NADH + trans-Tetradec-2-enoyl-[acyl-carrier protein] -> Myristoyl-ACP (n-C14:0ACP) + NAD+  (cytosol)
   MetaNetX MNXR68773

96. 3-oxoacyl-[acyl-carrier-protein] synthase (n-C16:0), EC 2.3.1.41
   H+ + Malonyl-[acyl-carrier protein] + Myristoyl-ACP (n-C14:0ACP) -> 3-Oxohexadecanoyl-[acyl-carrier protein] + acyl carrier protein + CO2  (cytosol)
   Genes: SMU78_RS06845 and SMU78_RS06870
   MetaNetX MNXR81383

97. 3-oxoacyl-[acyl-carrier-protein] reductase (n-C16:0), EC 1.1.1.100
   3-Oxohexadecanoyl-[acyl-carrier protein] + H+ + NADPH <-> R-3-hydroxypalmitoyl-[acyl-carrier protein] + NADP+  (cytosol)
   Genes: SMU78_RS06850
   MetaNetX MNXR68186

98. 3-hydroxyacyl-[acyl-carrier-protein] dehydratase (n-C16:0), EC 4.2.1.59
   R-3-hydroxypalmitoyl-[acyl-carrier protein] -> H2O + trans-Hexadec-2-enoyl-[acyl-carrier protein]  (cytosol)
   MetaNetX MNXR68172

99. enoyl-[acyl-carrier-protein] reductase (NADH) (n-C16:0), EC 1.3.1.9
   H+ + NADH + trans-Hexadec-2-enoyl-[acyl-carrier protein] -> NAD+ + Palmitoyl-ACP (n-C16:0ACP)  (cytosol)
   MetaNetX MNXR74372

100. 3-oxoacyl-[acyl-carrier-protein] synthase (n-C18:0), EC 2.3.1.41
   H+ + Malonyl-[acyl-carrier protein] + Palmitoyl-ACP (n-C16:0ACP) -> 3-Oxooctadecanoyl-[acyl-carrier protein] + acyl carrier protein + CO2  (cytosol)
   Genes: SMU78_RS06845 and SMU78_RS06870
   MetaNetX MNXR79893

101. 3-oxoacyl-[acyl-carrier-protein] reductase (n-C18:0), EC 1.1.1.100
   3-Oxooctadecanoyl-[acyl-carrier protein] + H+ + NADPH <-> (R)-3-Hydroxyoctadecanoyl-[acyl-carrier protein] + NADP+  (cytosol)
   Genes: SMU78_RS06850
   MetaNetX MNXR27735

102. 3-hydroxyacyl-[acyl-carrier-protein] dehydratase (n-C18:0), EC 4.2.1.59
   (R)-3-Hydroxyoctadecanoyl-[acyl-carrier protein] -> H2O + trans-octadec-2-enoyl-[acyl-carrier protein]  (cytosol)
   MetaNetX MNXR27736

103. enoyl-[acyl-carrier-protein] reductase (NADH) (n-C18:0), EC 1.3.1.9
   H+ + NADH + trans-octadec-2-enoyl-[acyl-carrier protein] -> NAD+ + Octadecanoyl-ACP (n-C18:0ACP)  (cytosol)
   MetaNetX MNXR27738

104. Palmitoyl Coenzyme A Hydrolase
   docosanoylcoa + H2O <-> CoA + Behenic acid + H+  (cytosol)
   Genes: WP_002292921.1 or SMU78_RS01560
   MetaNetX MNXR103463

105. Palmitoyl Coenzyme A Hydrolase, EC 3.1.2.2
   H2O + tetracosanoyl-CoA (n-C24:0CoA) <-> CoA + H+ + lignocerate  (cytosol)
   Genes: SMU78_RS01560 or WP_002292921.1

106. RE3237
   H2O + nervonyl coenzyme A <-> CoA + H+ + nervonate  (cytosol)
   Genes: SMU78_RS01560 or WP_002292921.1
   MetaNetX MNXR103843

107. RE3238
   11-cis-eicosenoyl-CoA + H2O <-> Eicosenoic acid + CoA + H+  (cytosol)
   Genes: SMU78_RS01560 or WP_002292921.1
   MetaNetX MNXR103844

108. RE3239
   cis-13-docosenoyl-CoA + H2O <-> CoA + docosenoic acid (C22:1) + H+  (cytosol)
   Genes: SMU78_RS01560 or WP_002292921.1
   MetaNetX MNXR103845

Subsystem: Fatty acid synthesis